De Novo Triacylglycerol Biosynthesis TG(21:0/a-13:0/22:0) (SMP0035528, PW036430)

Organism: Homo sapiens
Category: Metabolic

Steps:
1. NADH + Dihydroxyacetone phosphate + Hydrogen Ion => NAD + Glycerol 3-phosphate; catalysed by Glycerol-3-phosphate dehydrogenase [NAD(+)], cytoplasmic (GPD1)
2. Heneicosanoyl-CoA + Glycerol 3-phosphate => Coenzyme A + LPA(21:0/0:0); catalysed by Glycerol-3-phosphate acyltransferase 1, mitochondrial (GPAM)
3. Anteisotridecanoyl-CoA + LPA(21:0/0:0) => Coenzyme A + PA(21:0/a-13:0); catalysed by 1-acyl-sn-glycerol-3-phosphate acyltransferase alpha (AGPAT1)
4. Water + PA(21:0/a-13:0) => DG(21:0/a-13:0/0:0) + Phosphate; catalysed by Phosphatidate phosphatase LPIN1 (LPIN1)
5. DG(21:0/a-13:0/0:0) + Docosanoyl-CoA => Coenzyme A + TG(21:0/a-13:0/22:0); catalysed by Diacylglycerol O-acyltransferase 1 (DGAT1)

Linked pathways:
Glycolysis via Dihydroxyacetone phosphate

Proteins:
Glycerol-3-phosphate acyltransferase 1, mitochondrial (GPAM, Q9HCL2); Glycerol-3-phosphate dehydrogenase [NAD(+)], cytoplasmic (GPD1, P21695); 1-acyl-sn-glycerol-3-phosphate acyltransferase alpha (AGPAT1, Q99943); Diacylglycerol O-acyltransferase 1 (DGAT1, O75907); Phosphatidate phosphatase LPIN1 (LPIN1, Q14693)

Metabolites:
Anteisotridecanoyl-CoA; Coenzyme A; DG(21:0/a-13:0/0:0); Dihydroxyacetone phosphate; Docosanoyl-CoA; Glycerol 3-phosphate; Heneicosanoyl-CoA; Hydrogen Ion; LPA(21:0/0:0); NAD; NADH; PA(21:0/a-13:0); Phosphate; TG(21:0/a-13:0/22:0); Water

Summary:
A triglyceride (TG, triacylglycerol, TAG, or triacylglyceride) is an ester derived from glycerol and three fatty acids. Triglycerides are the main constituents of body fat in humans and other animals, as well as vegetable fat. They are also present in the blood to enable the bidirectional transference of adipose fat and blood glucose from the liver, and are a major component of human skin oils. (Wikipedia) De novo biosynthesis of triglycerides is also known as the phosphatidic acid pathway, and it is mainly associated with the liver and adipose tissue. All membrane-localized enzymes are coloured dark green in the image. First, dihydroxyacetone phosphate (or glycerone phosphate) from glycolysis is used by the cytosolic enzyme glycerol-3-phosphate dehydrogenase [NAD(+)] to synthesize sn-glycerol 3-phosphate. Second, the mitochondrial outer membrane enzyme glycerol-3-phosphate acyltransferase esterifies an acyl-group to the sn-1 position of sn-glycerol 3-phosphate to form 1-acyl-sn-glycerol 3-phosphate (lysophosphatidic acid or LPA). The next three steps are localized to the endoplasmic reticulum membrane. The enzyme 1-acyl-sn-glycerol-3-phosphate acyltransferase converts LPA into phosphatidic acid (1,2-diacyl-sn-glycerol 3-phosphate) by esterifying an acyl-group to the sn-2 position of the glycerol backbone. Next, magnesium-dependent phosphatidate phosphatase catalyzes the conversion of phosphatidic acid into diacylglycerol. Last, the enzyme diacylglycerol O-acyltransferase synthesizes triacylglycerol from diacylglycerol and a fatty acyl-CoA.

References:
PMID 18238778, PMID 21873652, PMID 16214399, PMID 8944226, PMID 24549054, PMID 7772607, PMID 14702039, PMID 17974005